One subsystem of SRR22360817_bin.20 (ParkinsonLab/Chicken_microbiome), a genome-scale metabolic model of an organism or community that the file does not name: 26 reactions and 1 gene.

reaction | equation | compartment | EC | gene rule | PMID
Glycerol:NAD+ oxidoreductase | NAD + Glycerol ⇌ H+ + NADH + D-Glyceraldehyde | cytosol | 1.1.1.21, 1.1.1.139 | k141_36319_9877_9038 | -
Glycerol:NADP+ oxidoreductase | NADP + Glycerol ⇌ H+ + NADPH + D-Glyceraldehyde | cytosol | 1.1.1.21, 1.1.1.139 | k141_36319_9877_9038 | -
Xylitol:NADP+ oxidoreductase | NADP + Xylitol ⇌ H+ + NADPH + Xylose | cytosol | 1.1.1.21, 1.1.1.139 | k141_36319_9877_9038 | -
L-Arabitol:NAD+ 1-oxidoreductase | NAD + L-Lyxitol ⇌ H+ + NADH + L-Arabinose | cytosol | 1.1.1.21, 1.1.1.139 | k141_36319_9877_9038 | -
L-Arabitol:NADP+ 1-oxidoreductase | NADP + L-Lyxitol ⇌ H+ + NADPH + L-Arabinose | cytosol | 1.1.1.21, 1.1.1.139 | k141_36319_9877_9038 | -
D-Glucitol:NADP+ 1-oxidoreductase | NADP + Sorbitol ⇌ H+ + NADPH + D-Glucose | cytosol | 1.1.1.21, 1.1.1.139 | k141_36319_9877_9038 | -
Propane-1,2-diol:NAD+ 1-oxidoreductase | NADP + 1,2-Propanediol ⇌ H+ + NADPH + Lactaldehyde | cytosol | 1.1.1.21, 1.1.1.139 | k141_36319_9877_9038 | -
Lactaldehyde:NAD+ 1-oxidoreductase | NAD + Lactaldehyde ⇌ H+ + 2-Oxopropanal + NADH | cytosol | 1.1.1.21, 1.1.1.139 | k141_36319_9877_9038 | -
(R)-Lactaldehyde:NAD+ oxidoreductase | NAD + D-Lactaldehyde ⇌ H+ + 2-Oxopropanal + NADH | cytosol | 1.1.1.21, 1.1.1.139 | k141_36319_9877_9038 | -
Lactaldehyde:NAD+ 1-oxidoreductase | NAD + L-Lactaldehyde ⇌ H+ + 2-Oxopropanal + NADH | cytosol | 1.1.1.21, 1.1.1.139 | k141_36319_9877_9038 | -
Alditol:NAD+ 1-oxidoreductase | NAD + Alditol ⇌ H+ + NADH + Aldose | cytosol | 1.1.1.21, 1.1.1.139 | k141_36319_9877_9038 | -
Alditol:NADP+ 1-oxidoreductase | NADP + Alditol ⇌ H+ + NADPH + Aldose | cytosol | 1.1.1.21, 1.1.1.139 | k141_36319_9877_9038 | -
galactitol:NAD+ 1-oxidoreductase | H+ + NADH + Galactose ⇌ NAD + Dulcose | cytosol | 1.1.1.21, 1.1.1.139 | k141_36319_9877_9038 | -
galactitol:NADP+ 1-oxidoreductase | H+ + NADPH + Galactose ⇌ NADP + Dulcose | cytosol | 1.1.1.21, 1.1.1.139 | k141_36319_9877_9038 | -
galactitol:NAD+ 1-oxidoreductase | H+ + NADH + beta D-Galactose ⇌ NAD + Dulcose | cytosol | 1.1.1.21, 1.1.1.139 | k141_36319_9877_9038 | -
galactitol:NAD+ 1-oxidoreductase | H+ + NADH + alpha-D-Galactose ⇌ NAD + Dulcose | cytosol | 1.1.1.21, 1.1.1.139 | k141_36319_9877_9038 | -
galactitol:NADP+ 1-oxidoreductase | H+ + NADPH + beta D-Galactose ⇌ NADP + Dulcose | cytosol | 1.1.1.21, 1.1.1.139 | k141_36319_9877_9038 | -
galactitol:NADP+ 1-oxidoreductase | H+ + NADPH + alpha-D-Galactose ⇌ NADP + Dulcose | cytosol | 1.1.1.21, 1.1.1.139 | k141_36319_9877_9038 | -
xylitol:NADP+ oxidoreductase | NADP + Xylitol ⇌ H+ + NADPH + alpha-D-Xylose | cytosol | 1.1.1.21, 1.1.1.139 | k141_36319_9877_9038 | -
xylitol:NADP+ oxidoreductase | NADP + Xylitol ⇌ H+ + NADPH + beta-D-Xylose | cytosol | 1.1.1.21, 1.1.1.139 | k141_36319_9877_9038 | -
L-Arabitol:NAD+ 1-oxidoreductase | NAD + L-Lyxitol ⇌ H+ + NADH + beta-L-Arabinose | cytosol | 1.1.1.21, 1.1.1.139 | k141_36319_9877_9038 | -
L-Arabitol:NADP+ 1-oxidoreductase | NADP + L-Lyxitol ⇌ H+ + NADPH + beta-L-Arabinose | cytosol | 1.1.1.21, 1.1.1.139 | k141_36319_9877_9038 | -
L-Arabitol:NAD+ 1-oxidoreductase | NAD + L-Lyxitol ⇌ H+ + NADH + alpha-L-Arabinose | cytosol | 1.1.1.21, 1.1.1.139 | k141_36319_9877_9038 | -
L-Arabitol:NADP+ 1-oxidoreductase | NADP + L-Lyxitol ⇌ H+ + NADPH + alpha-L-Arabinose | cytosol | 1.1.1.21, 1.1.1.139 | k141_36319_9877_9038 | -
Propane-1,2-diol:NAD+ 1-oxidoreductase | NADP + (2S)-propane-1,2-diol ⇌ H+ + NADPH + L-Lactaldehyde | cytosol | 1.1.1.21, 1.1.1.139 | k141_36319_9877_9038 | -
Propane-1,2-diol:NAD+ 1-oxidoreductase | NADP + (R)-1,2-Propanediol ⇌ H+ + NADPH + D-Lactaldehyde | cytosol | 1.1.1.21, 1.1.1.139 | k141_36319_9877_9038 | -

Subsystem: methylglyoxal degradation III